AGORA2 Acinetobacter baumannii AYE: Heme synthesis
Organism: Acinetobacter baumannii AYE
9 reactions and 8 genes.

- Fe2+ + Protoporphyrin → 2 H+ + Protoheme in the cytosol. Ferrochelatase, Cytosol, encoded by ABAYE_RS16875.
- Farnesyl diphosphate + H2O + Protoheme → Heme O + Diphosphate in the cytosol. Heme O synthase (EC 2.5.1.-), encoded by ABAYE_RS07335.
- L-Glutamate 1-semialdehyde ⇌ 5-Amino-4-oxopentanoate in the cytosol. glutamate-1-semialdehyde aminotransferase (EC 5.4.3.8), encoded by ABAYE_RS05520.
- 2 5-Amino-4-oxopentanoate → 2 H2O + H+ + Porphobilinogen in the cytosol. Porphobilinogen Synthase (EC 4.2.1.24), encoded by ABAYE_RS14480.
- H2O + 4 Porphobilinogen → Hydroxymethylbilane + 4 Ammonium in the cytosol. Hydroxymethylbilane Synthase (EC 2.5.1.61, 4.3.1.8), encoded by ABAYE_RS17455.
- Hydroxymethylbilane → H2O + Uroporphyrinogen III in the cytosol. Uroporphyrinogen-Iii Synthase (EC 4.2.1.75), encoded by ABAYE_RS17450.
- 4 H+ + Uroporphyrinogen III → 4 CO2 + Coproporphyrinogen III in the cytosol. Uroporphyrinogen Decarboxylase (Uroporphyrinogen Iii) (EC 4.1.1.37), encoded by ABAYE_RS05970.
- Coproporphyrinogen III + 2 H+ + O2 → 2 CO2 + 2 H2O + Protoporphyrinogen IX in the cytosol. Coproporphyrinogen Oxidase (O2 Required) (EC 1.3.3.3), encoded by ABAYE_RS02410.
- UroporphyrinogenI + 4 H+ → 4 CO2 + Coproporphyrinogen I in the cytosol. uroporphyrinogen decarboxylase (uroporphyrinogen I) (EC 4.1.1.37), encoded by ABAYE_RS05970.

Genes: ABAYE_RS02410, ABAYE_RS16875, ABAYE_RS05520, ABAYE_RS07335, ABAYE_RS17455, ABAYE_RS14480, ABAYE_RS17450, ABAYE_RS05970